BiGGr 562_50948: Arginine and proline metabolism
Organism: Escherichia coli (genome 562.50948)
38 reactions and 44 genes.
The model file names no subsystems; reactions are grouped by the subsystem or pathway that their identifiers have in BiGG, VMH, KEGG or MetaCyc, so a group may be only a fragment of its pathway.

reaction | equation | compartment | EC | gene rule | PMID
acetylornithine deacetylase | N(2)-acetyl-L-ornithine + H2O -> acetate + L-ornithinium(1+) | cytosol | 3.5.1.14, 3.5.1.16 | LGEPGJDI_04327 | -
ornithine carbamoyltransferase | carbamoyl phosphate(2-) + L-ornithinium(1+) <-> L-citrulline + hydron + phosphate | cytosol | - | LGEPGJDI_04007 or LGEPGJDI_04007 or DOGFJJGP_04006 | -
argininosuccinate synthase | L-aspartate(1-) + ATP(4-) + L-citrulline -> adenosine 5'-monophosphate(2-) + (N(omega)-L-arginino)succinate(1-) + hydron + diphosphate(3-) | cytosol | 6.3.4.5 | LGEPGJDI_00544 | -
argininosuccinate lyase | (N(omega)-L-arginino)succinate(1-) <-> L-argininium(1+) + fumarate(2-) | cytosol | 4.3.2.1 | DOGFJJGP_04323 | -
arginine decarboxylase | L-argininium(1+) + hydron -> agmatinium(2+) + CO2 | cytosol | 4.1.1.19 | DOGFJJGP_00865 | -
agmatinase | agmatinium(2+) + H2O -> 1,4-butanediammonium + carbamimidic acid | cytosol | 3.5.3.11 | LGEPGJDI_00867 | -
Putrescine Transaminase | 2-oxoglutarate(2-) + 1,4-butanediammonium -> 4-ammoniobutanal + L-glutamate(1-) | cytosol | 2.6.1.29, 2.6.1.82 | LGEPGJDI_00645 | -
Aminobutyraldehyde dehydrogenase | 4-ammoniobutanal + H2O + NAD(1-) -> gamma-aminobutyric acid + 2 hydron + NADH(2-) | cytosol | 1.2.1.-, 1.2.1.19, 1.2.1.3 | LGEPGJDI_02415 | -
4-aminobutyrate transaminase | gamma-aminobutyric acid + 2-oxoglutarate(2-) -> L-glutamate(1-) + 4-oxobutanoate | cytosol | 2.6.1.19 | LGEPGJDI_01162 or LGEPGJDI_02529 | -
acetylornithine transaminase | N(2)-acetyl-L-ornithine + 2-oxoglutarate(2-) <-> 2-acetamido-5-oxopentanoate + L-glutamate(1-) | cytosol | 2.6.1.11 | LGEPGJDI_02140 or LGEPGJDI_00353 or LGEPGJDI_01162 or LGEPGJDI_02529 | -
N-acetyl-g-glutamyl-phosphate reductase | 2-acetamido-5-oxopentanoate + NADP(3-) + phosphate <-> N-acetyl-L-gamma-glutamyl phosphate(3-) + hydron + NADPH(4-) | cytosol | 1.2.1.38 | DOGFJJGP_04325 | -
glutamate-5-semialdehyde dehydrogenase | L-gamma-glutamyl phosphate(2-) + hydron + NADPH(4-) -> L-glutamic 5-semialdehyde zwitterion + NADP(3-) + phosphate | cytosol | 1.2.1.41 | DOGFJJGP_03596 | -
L-glutamate 5-semialdehyde dehydratase (spontaneous) | L-glutamic 5-semialdehyde zwitterion -> (S)-1-pyrroline-5-carboxylate + H2O + hydron | cytosol | - | none (spontaneous) | -
adenosylmethionine decarboxylase | (S)-S-adenosyl-L-methionine + hydron -> S-adenosylmethioninaminium + CO2 | cytosol | 4.1.1.50 | DOGFJJGP_03746 | -
spermidine synthase | S-adenosylmethioninaminium + 1,4-butanediammonium -> 5'-S-methyl-5'-thioadenosine + hydron + spermidine(3+) | cytosol | 2.5.1.16 | LGEPGJDI_03746 | -
methylthioadenosine nucleosidase | 5'-S-methyl-5'-thioadenosine + H2O -> S-methyl-5-thio-D-ribofuranose + adenine | cytosol | 3.2.2.16, 3.2.2.9 | LGEPGJDI_03706 | -
pyrroline-5-carboxylate reductase | (S)-1-pyrroline-5-carboxylate + 2 hydron + NADPH(4-) -> NADP(3-) + L-proline | cytosol | 1.5.1.2 | LGEPGJDI_03477 | -
succinate-semialdehyde dehydrogenase (NADP) | H2O + NADP(3-) + 4-oxobutanoate -> 2 hydron + NADPH(4-) + succinate(2-) | cytosol | 1.2.1.16, 1.2.1.79 | LGEPGJDI_02332 or LGEPGJDI_01163 | -
Succinylarginine dihydrolase | 2 H2O + 2 hydron + N(2)-(3-carboxylatopropionyl)-L-arginine(1-) -> CO2 + 2 ammonium + N(2)-succinyl-L-ornithinate(1-) | cytosol | 3.5.3.23 | DOGFJJGP_02142 | -
Succinylornithine transaminase | 2-oxoglutarate(2-) + N(2)-succinyl-L-ornithinate(1-) -> L-glutamate(1-) + N-succinyl-L-glutamic 5-semialdehyde(2-) | cytosol | 2.6.1.81 | LGEPGJDI_02140 | -
glutamate 5-kinase | ATP(4-) + L-glutamate(1-) -> ADP(3-) + L-gamma-glutamyl phosphate(2-) | cytosol | 2.7.2.11 | LGEPGJDI_03597 | -
N-acetylglutamate synthase | acetyl-CoA(4-) + L-glutamate(1-) -> N-acetyl-L-glutamate(2-) + coenzyme A(4-) + hydron | cytosol | 2.3.1.1 | DOGFJJGP_01004 | -
acetylglutamate kinase | N-acetyl-L-glutamate(2-) + ATP(4-) -> N-acetyl-L-gamma-glutamyl phosphate(3-) + ADP(3-) | cytosol | 2.7.2.8 | LGEPGJDI_04325 | -
Ornithine Decarboxylase | hydron + L-ornithinium(1+) -> CO2 + 1,4-butanediammonium | cytosol | 4.1.1.17 | LGEPGJDI_00841 or LGEPGJDI_03186 or (DOGFJJGP_00840 and DOGFJJGP_03183 and DOGFJJGP_03184 and DOGFJJGP_03185) | -
Succinylglutamic semialdehyde dehydrogenase | H2O + NAD(1-) + N-succinyl-L-glutamic 5-semialdehyde(2-) -> 2 hydron + NADH(2-) + N-(3-carboxylatopropanoyl)-L-glutamate(3-) | cytosol | 1.2.1.71 | LGEPGJDI_02142 | -
Succinylglutamate desuccinylase | H2O + N-(3-carboxylatopropanoyl)-L-glutamate(3-) -> L-glutamate(1-) + succinate(2-) | cytosol | 3.5.1.96 | LGEPGJDI_02144 | -
Proline dehydrogenase (q8) | L-proline + ubiquinone-8 -> (S)-1-pyrroline-5-carboxylate + hydron + ubiquinol-8 | cytosol | - | LGEPGJDI_02861 | -
1-pyrroline-5-carboxylate dehydrogenase | (S)-1-pyrroline-5-carboxylate + 2 H2O + NAD(1-) -> L-glutamate(1-) + hydron + NADH(2-) | cytosol | 1.2.1.88, 1.5.1.12 | LGEPGJDI_02861 | -
Glutathionylspermidine synthetase | ATP(4-) + glutathionate(1-) + spermidine(3+) -> ADP(3-) + glutathionylspermidinium(2+) + hydron + phosphate | cytosol | 6.3.1.8, 6.3.1.9 | LGEPGJDI_00728 | -
Glutathionylspermidine amidase | glutathionylspermidinium(2+) + H2O -> glutathionate(1-) + spermidine(3+) | cytosol | 3.5.1.-, 3.5.1.78 | LGEPGJDI_00728 | -
Spermidine acetyltransferase | acetyl-CoA(4-) + spermidine(3+) -> N(1)-acetylspermidinium(2+) + coenzyme A(4-) + hydron | cytosol | 2.3.1.57 | LGEPGJDI_02308 | -
Spermidine acetyltransferase (N8) | acetyl-CoA(4-) + spermidine(3+) -> coenzyme A(4-) + hydron + N(8)-acetylspermidinium(2+) | cytosol | 2.3.1.57, 2.6.1.29 | LGEPGJDI_02308 | -
aminopropylcadaverine synthase | cadaverine(2+) + S-adenosylmethioninaminium -> 5'-S-methyl-5'-thioadenosine + hydron + aminopropylcadaverine(3+) | cytosol | 2.5.1, 2.5.1.16 | LGEPGJDI_03746 | -
succinate-semialdehyde dehydrogenase (NAD) | H2O + NAD(1-) + 4-oxobutanoate -> 2 hydron + NADH(2-) + succinate(2-) | cytosol | 1.2.1.16, 1.2.1.24 | LGEPGJDI_02332 | -
Arginine succinyltransferase | L-argininium(1+) + succinyl-CoA(5-) -> coenzyme A(4-) + hydron + N(2)-(3-carboxylatopropionyl)-L-arginine(1-) | cytosol | 2.3.1.109 | LGEPGJDI_02141 | -
carbamoyl-phosphate synthase (glutamine-hydrolysing) | 2 ATP(4-) + L-glutamine + H2O + hydrogencarbonate -> 2 ADP(3-) + carbamoyl phosphate(2-) + L-glutamate(1-) + 2 hydron + phosphate | cytosol | 6.3.5.5 | LGEPGJDI_03832 and LGEPGJDI_03831 | -
arginine decarboxylase | L-argininium(1+) + hydron -> agmatinium(2+) + CO2 | periplasm | 4.1.1.19 | LGEPGJDI_00866 | -
aminopeptidase (pro-gly) | H2O + L-prolinylglycine zwitterion -> glycine + L-proline | cytosol | - | LGEPGJDI_01269 or LGEPGJDI_02942 or LGEPGJDI_04001 or LGEPGJDI_03602 | -

Genes: DOGFJJGP_03596, LGEPGJDI_00645, LGEPGJDI_01162, LGEPGJDI_02529, LGEPGJDI_02332, DOGFJJGP_03746, LGEPGJDI_00867, DOGFJJGP_00865, LGEPGJDI_00544, DOGFJJGP_04325, LGEPGJDI_03746, LGEPGJDI_04327, LGEPGJDI_02141, LGEPGJDI_02144, LGEPGJDI_00728, LGEPGJDI_02861, LGEPGJDI_02308, LGEPGJDI_03477, LGEPGJDI_04007, DOGFJJGP_04006, LGEPGJDI_02140, LGEPGJDI_02142, LGEPGJDI_00353, DOGFJJGP_04323, LGEPGJDI_03832, LGEPGJDI_03831, LGEPGJDI_03597, LGEPGJDI_01163, LGEPGJDI_00866, LGEPGJDI_04325, DOGFJJGP_02142, LGEPGJDI_02415, LGEPGJDI_03706, DOGFJJGP_01004, LGEPGJDI_00841, LGEPGJDI_03186, DOGFJJGP_00840, DOGFJJGP_03183, DOGFJJGP_03184, DOGFJJGP_03185, LGEPGJDI_01269, LGEPGJDI_02942, LGEPGJDI_04001, LGEPGJDI_03602